Cardiolipin Biosynthesis CL(14:1(11Z)/14:1(9Z)/18:0/26:1(9Z)) (PW009638)

Organism: Saccharomyces cerevisiae S288C
Source: YMDB

Reactions of these enzymes among the pathway's metabolites
1. PA(14:1(11Z)/14:1(9Z)) + Hydrogen Ion + Cytidine triphosphate => Pyrophosphate + CDP-DG(14:1(11Z)/14:1(9Z)); enzyme: Phosphatidate cytidylyltransferase (CDS1), Phosphatidate cytidylyltransferase, mitochondrial (TAM41)
2. CDP-DG(14:1(11Z)/14:1(9Z)) + Glycerol 3-phosphate => PGP(16:0/16:0) + Hydrogen Ion + Cytidine monophosphate; enzyme: CDP-diacylglycerol--glycerol-3-phosphate 3-phosphatidyltransferase (PGS1)
3. PGP(16:0/16:0) + water => phosphate + PG(16:0/16:0); enzyme: Phosphatidylglycerophosphatase GEP4, mitochondrial (GEP4)
4. PG(16:0/16:0) + CDP-DG(18:0/26:1(9Z)) => Cytidine monophosphate + Hydrogen Ion + CL(14:1(11Z)/14:1(9Z)/18:0/26:1(9Z)); enzyme: Cardiolipin synthase (CRD1)
5. CL(14:1(11Z)/14:1(9Z)/18:0/26:1(9Z)) => 1-MLCL(0:0/16:0/16:0/16:0); enzyme: Cld1p (N1P9W4)
6. 2-MLCL(16:0/16:0/16:0/0:0) => CL(14:1(11Z)/14:1(9Z)/18:0/26:1(9Z)); enzyme: Taz1p (N1NWI7)

Proteins
Probable 1-acyl-sn-glycerol-3-phosphate acyltransferase (SLC1, YDL052C, P33333); Glycerol-3-phosphate O-acyltransferase 1 (GPT1, YBL011W, P32784); Glycerol-3-phosphate O-acyltransferase 2 (GPT2, YKR067W, P36148); Lysophospholipid acyltransferase (ALE1, YOR175C, Q08548); CDP-diacylglycerol--glycerol-3-phosphate 3-phosphatidyltransferase (PGS1, YCL004W, P25578); Phosphatidate cytidylyltransferase (CDS1, YBR029C, P38221); Cardiolipin synthase (CRD1, YDL142C, Q07560); Lipase 5 (TGL5, YOR081C, Q12043); Lipase 4 (TGL4, YKR089C, P36165); Phosphatidylglycerophosphatase GEP4, mitochondrial (GEP4, YHR100C, P38812); Taz1p (N1NWI7); Cld1p (N1P9W4); Mitochondrial distribution and morphology protein 35 (MDM35, YKL053C-A, O60200); Mitochondrial distribution and morphology protein 10 (MDM10, YAL010C, P18409); Maintenance of mitochondrial morphology protein 1 (MMM1, YLL006W, P41800); Mitochondrial distribution and morphology protein 34 (MDM34, YGL219C, P53083); Phosphatidate cytidylyltransferase, mitochondrial (TAM41, YGR046W, P53230); Protein UPS1, mitochondrial (UPS1, YLR193C, Q05776); Lysophosphatidic acid:oleoyl-CoA acyltransferase 1 (LOA1, YPR139C, Q06508); Mitochondrial distribution and morphology protein 12 (MDM12, YOL009C, Q92328)

Metabolites
Coenzyme A; Glycerol 3-phosphate; Pyrophosphate; LPA(16:0/0:0); Cytidine triphosphate; Palmityl-CoA; Dihydroxyacetone phosphate; Cytidine monophosphate; NADPH; NADP; hexadec-2-enoyl-CoA; palmitoyl-CoA; hydron; water; phosphate; PA(16:0/16:1(9Z)); CL(14:1(11Z)/14:1(9Z)/18:0/26:1(9Z)); 1-MLCL(0:0/16:0/16:0/16:0); 2-MLCL(16:0/16:0/16:0/0:0); CDP-DG(14:1(11Z)/14:1(9Z)); CDP-DG(18:0/26:1(9Z)); PA(14:1(11Z)/14:1(9Z)); PGP(16:0/16:0); PG(16:0/16:0); Glycerone phosphate